Path2Models BMID000000142376: Fatty acid degradation
Organism: Staphylococcus aureus (strain ECT-R 2)
12 reactions and 7 genes.
The model assigns no subsystems; reactions are grouped by the KEGG pathway of their KEGG reaction, so a group may be only a fragment of its pathway. Arrows are two-way because the pipeline did not curate directions.

reaction | equation | compartment | EC | gene rule | PMID
(S)-3-Hydroxybutanoyl-CoA:NAD+ oxidoreductase | H(+) + NADH(2-) + acetoacetyl-CoA(4-) ⇌ (S)-3-hydroxybutanoyl-CoA(4-) + NAD(+) | intracellular | 1.1.1.157, 1.1.1.211, 1.1.1.35 | ECTR2_192 | -
(S)-hydroxyhexanoyl-CoA:NAD+ oxidoreductase | H(+) + NADH(2-) + 3-oxohexanoyl-CoA ⇌ (S)-3-hydroxyhexanoyl-CoA + NAD(+) | intracellular | 1.1.1.211, 1.1.1.35 | ECTR2_192 | -
(S)-hydroxyoctanoyl-CoA:NAD+ oxidoreductase | H(+) + NADH(2-) + 3-oxooctanoyl-CoA ⇌ (S)-3-hydroxyoctanoyl-CoA + NAD(+) | intracellular | 1.1.1.211, 1.1.1.35 | ECTR2_192 | -
(S)-hydroxydecanoyl-CoA:NAD+ oxidoreductase | H(+) + NADH(2-) + 3-oxodecanoyl-CoA ⇌ (S)-3-hydroxydecanoyl-CoA + NAD(+) | intracellular | 1.1.1.211, 1.1.1.35 | ECTR2_192 | -
(S)-3-hydroxydodecanoyl-CoA:NAD+ oxidoreductase | H(+) + NADH(2-) + 3-oxolauroyl-CoA ⇌ (S)-3-hydroxylauroyl-CoA + NAD(+) | intracellular | 1.1.1.211, 1.1.1.35 | ECTR2_192 | -
primary_alcohol:NAD+ oxidoreductase | H(+) + NADH(2-) + aldehyde ⇌ NAD(+) + a primary alcohol | intracellular | 1.1.1.1, 1.1.1.71 | ECTR2_105 or ECTR2_558 | -
(S)-3-Hydroxytetradecanoyl-CoA:NAD+ oxidoreductase | H(+) + NADH(2-) + 3-oxotetradecanoyl-CoA ⇌ (S)-3-hydroxytetradecanoyl-CoA + NAD(+) | intracellular | 1.1.1.211, 1.1.1.35 | ECTR2_192 | -
(S)-3-Hydroxyhexadecanoyl-CoA:NAD+ oxidoreductase | H(+) + NADH(2-) + 3-oxopalmitoyl-CoA(4-) ⇌ NAD(+) + (S)-3-hydroxypalmitoyl-CoA | intracellular | 1.1.1.211, 1.1.1.35 | ECTR2_192 | -
butanoyl-CoA:acetyl-CoA C-butanoyltransferase | CoA + 3-oxohexanoyl-CoA ⇌ acetyl-CoA(4-) + butanoyl-CoA | intracellular | 2.3.1.155, 2.3.1.16, 2.3.1.9 | ECTR2_315 or ECTR2_529 | -
Acetyl-CoA:acetyl-CoA C-acetyltransferase | CoA + acetoacetyl-CoA(4-) ⇌ 2 acetyl-CoA(4-) | intracellular | 2.3.1.16, 2.3.1.9 | ECTR2_315 or ECTR2_529 | -
Glutaryl-CoA:(acceptor) 2,3-oxidoreductase (decarboxylating) | H(+) + CO(2) + crotonoyl-CoA(4-) + FADH2 ⇌ 2 H(+) + glutaryl-CoA(5-) + FAD | intracellular | 1.3.8.6, 1.3.99.7 | ECTR2_193 | -
Palmitate:CoA ligase (AMP-forming) | diphosphate(3-) + AMP + palmitoyl-CoA ⇌ palmitate + CoA + ATP | intracellular | 6.2.1.12, 6.2.1.3 | ECTR2_194 | -